AGORA2 Cutibacterium acnes HL092PA1: Pyruvate metabolism
Organism: Cutibacterium acnes HL092PA1
21 reactions and 26 genes.

reaction | equation | compartment | EC | gene rule | PMID
AACGLYDH: aldehyde dehydrogenase (aminoacetaldehyde, nad[c]) | Aminoacetaldehyde + Water + Nicotinamide adenine dinucleotide <-> Glycine + 2 proton + Nicotinamide adenine dinucleotide - reduced | cytosol | 1.2.1.3 | WP_002516030.1 | -
ACTNR: (R)-Acetoin racemase | (R)-Acetoin <-> (S)-Acetoin | cytosol | - | WP_002516775.1 or HMPREF9584_RS03640 | -
AKGS: 2-Oxogluterate synthase | Carbon dioxide + Nicotinamide adenine dinucleotide - reduced + Succinyl-CoA -> 2-Oxoglutarate + Coenzyme A + Nicotinamide adenine dinucleotide | cytosol | 1.2.4.2, 1.8.1.4, 2.3.1.61 | HMPREF9584_RS03335 or HMPREF9584_RS03335 | -
ALCD19: alcohol dehydrogenase (glycerol) | D-Glyceraldehyde + proton + Nicotinamide adenine dinucleotide - reduced <-> Glycerol + Nicotinamide adenine dinucleotide | cytosol | 1.1.1.1 | HMPREF9584_RS07050 or WP_002525929.1 or HMPREF9584_RS04260 or WP_002515577.1 or HMPREF9584_RS11240 or HMPREF9584_RS08770 | -
DHAPT: Dihydroxyacetone phosphotransferase | glycerone + Phosphoenolpyruvate -> Dihydroxyacetone phosphate + Pyruvate | cytosol | 2.7.1.121 | HMPREF9584_RS02475 or HMPREF9584_RS02475 or HMPREF9584_RS02470 or HMPREF9584_RS02465 | -
LDH_D: D-Lactate Dehydrogenase | D-lactate + Nicotinamide adenine dinucleotide <-> proton + Nicotinamide adenine dinucleotide - reduced + Pyruvate | cytosol | 1.1.1.28 | HMPREF9584_RS11230 or HMPREF9584_RS11230 | -
PFL: pyruvate formate lyase | Coenzyme A + Pyruvate -> Acetyl-CoA + Formate | cytosol | 2.3.1.54 | - | -
ACALD: acetaldehyde dehydrogenase (acetylating) | Acetaldehyde + Coenzyme A + Nicotinamide adenine dinucleotide <-> Acetyl-CoA + proton + Nicotinamide adenine dinucleotide - reduced | cytosol | 1.2.1.10 | - | -
ACCOACL: Acetyl-CoA:carbon-dioxide ligase (ADP-forming) | Acetyl-CoA + Carboxybiotin-carboxyl-carrier protein -> Holocarboxylase (biotin covalent bound to Lys residue of apoC) + Malonyl-CoA | cytosol | 6.4.1.2 | HMPREF9584_RS00050 and HMPREF9584_RS00050 | -
POR4: Pyruvate-flavodoxin oxidoreductase (EC 1.2.7.-) | Acetyl-CoA + Carbon dioxide + Reduced ferredoxin <-> Coenzyme A + Oxidized ferredoxin + proton + Pyruvate | cytosol | 1.2.7.1 | HMPREF9584_RS09465 | -
POX: pyruvate oxidase | Water + Pyruvate + Ubiquinone-8 -> Acetate + Carbon dioxide + Ubiquinol-8 | cytosol | 1.2.2.2 | HMPREF9584_RS01845 | -
ACKr: acetate kinase | Acetate + ATP <-> Acetyl phosphate + ADP | cytosol | 2.7.2.1 | - | -
PTAr: phosphotransacetylase | Acetyl-CoA + hydrogenphosphate <-> Acetyl phosphate + Coenzyme A | cytosol | 2.3.1.8 | - | -
PPIACPT: Pyrophosphate:acetate phosphotransferase | Acetate + Diphosphate -> Acetyl phosphate + hydrogenphosphate | cytosol | - | WP_002515151.1 or HMPREF9584_RS06560 | -
PYROX: pyruvate oxidase | proton + O2 + hydrogenphosphate + Pyruvate -> Acetyl phosphate + Carbon dioxide + Hydrogen peroxide | cytosol | 1.2.3.3 | WP_002516994.1 | -
D_LACD: D-Lactate dehydrogenase irreversible | 2 Ferricytochrome c + D-lactate -> 2 Ferrocytochrome C + 2 proton + Pyruvate | cytosol | 1.1.2.4, 1.1.2.5 | HMPREF9584_RS11230 | -
LACL: S lactate acetaldehyde lyase formate forming | L-lactate -> Acetaldehyde + Formate | cytosol | - | HMPREF9584_RS07095 or HMPREF9584_RS03560 | -
LDH_D2: D-lactate dehydrogenase | D-lactate + Ubiquinone-8 -> Pyruvate + Ubiquinol-8 | cytosol | 1.1.2.4 | HMPREF9584_RS11230 | -
L_LACD: L-Lactate dehydrogenase, irreversible | 2 Ferricytochrome c + L-lactate -> 2 Ferrocytochrome C + 2 proton + Pyruvate | cytosol | - | HMPREF9584_RS02495 or HMPREF9584_RS08710 or HMPREF9584_RS05175 or WP_002515491.1 | -
L_LACD2: L-Lactate dehydrogenase (ubiquinone) | L-lactate + Ubiquinone-8 -> Pyruvate + Ubiquinol-8 | cytosol | 1.1.2.3 | HMPREF9584_RS02495 or WP_002515491.1 or HMPREF9584_RS08710 or HMPREF9584_RS05175 | -
L_LACD3: L-Lactate dehydrogenase (menaquinone) | L-lactate + Menaquinone 8 -> Menaquinol 8 + Pyruvate | cytosol | 1.1.2.3 | HMPREF9584_RS02495 or WP_002515491.1 or HMPREF9584_RS08710 or HMPREF9584_RS05175 | -

Genes: WP_002516030.1, HMPREF9584_RS00050, WP_002516775.1, HMPREF9584_RS03640, HMPREF9584_RS03335, HMPREF9584_RS07050, WP_002525929.1, HMPREF9584_RS04260, WP_002515577.1, HMPREF9584_RS11240, HMPREF9584_RS08770, HMPREF9584_RS02475, HMPREF9584_RS02470, HMPREF9584_RS02465, HMPREF9584_RS11230, HMPREF9584_RS07095, HMPREF9584_RS03560, HMPREF9584_RS02495, HMPREF9584_RS08710, HMPREF9584_RS05175, WP_002515491.1, HMPREF9584_RS09465, HMPREF9584_RS01845, WP_002515151.1, HMPREF9584_RS06560, WP_002516994.1